One subsystem of Eubacterium rectale ATCC 33656 (vivarium-collective/Rebekahs_Rotation_Project), a genome-scale metabolic model of Agathobacter rectalis ATCC 33656: 29 reactions and 35 genes.

- H2O + Salicin 6-phosphate -> 2-(Hydroxymethyl)phenol + D-Glucose 6-phosphate in the cytoplasm. 6-phospho-beta-glucosidase (EC 3.2.1.86), encoded by 515619.16.peg.3350.
- D-Glucose 6-phosphate <-> beta-D-glucose 6-phosphate in the cytoplasm. alpha-D-Glucose 6-phosphate ketol-isomerase (EC 5.3.1.9), encoded by 515619.16.peg.213.
- beta-D-glucose 6-phosphate <-> D-Fructose 6-phosphate in the cytoplasm. beta-D-Glucose 6-phosphate ketol-isomerase (EC 5.3.1.9), encoded by 515619.16.peg.213.
- ATP + D-Fructose 6-phosphate -> ADP + D-Fructose 1,6-bisphosphate + H+ in the cytoplasm. Phosphofructokinase (EC 2.7.1.11), encoded by 657318.4.peg.1901 or 657318.4.peg.2643 or 657318.4.peg.3027.
- D-Fructose 1,6-bisphosphate <-> Dihydroxyacetone phosphate + Glyceraldehyde 3-phosphate in the cytoplasm. Fructose-Bisphosphate Aldolase (EC 4.1.2.13), encoded by 657318.4.peg.63. KEGG R01068.
- Dihydroxyacetone phosphate <-> Glyceraldehyde 3-phosphate in the cytoplasm. Triose-Phosphate Isomerase (EC 5.3.1.1), encoded by 657318.4.peg.680. KEGG R01015.
- Glyceraldehyde 3-phosphate + NAD+ + phosphate <-> 3-Phospho-D-glyceroyl phosphate + H+ + NADH in the cytoplasm. Glyceraldehyde-3-Phosphate Dehydrogenase (EC 1.2.1.12, 1.2.1.59), encoded by 657318.4.peg.682. KEGG R01061.
- 3-Phospho-D-glyceroyl phosphate + H2O -> 3-Phospho-D-glycerate + H+ + phosphate in the cytoplasm. Acylphosphatase (EC 3.6.1.7), encoded by 515619.16.peg.188. KEGG R01515.
- 3-Phospho-D-glycerate + ATP <-> 3-Phospho-D-glyceroyl phosphate + ADP in the cytoplasm. Phosphoglycerate Kinase (EC 2.7.2.3), encoded by 657318.4.peg.681. KEGG R01512.
- D-Glycerate 2-phosphate <-> 3-Phospho-D-glycerate in the cytoplasm. Phosphoglycerate Mutase (EC 5.4.2.1, 5.4.2.11, 5.4.2.12), encoded by 657318.4.peg.679. KEGG R01518.
- D-Fructose 1,6-bisphosphate + H2O -> D-Fructose 6-phosphate + phosphate in the cytoplasm. Fructose-Bisphosphatase (EC 3.1.3.11), encoded by 657318.4.peg.1780 or 657318.4.peg.743.
- D-Glucose 6-phosphate <-> D-Fructose 6-phosphate in the cytoplasm. Glucose-6-Phosphate Isomerase (EC 5.3.1.9), encoded by 657318.4.peg.2945.
- D-Glucose 1-phosphate <-> D-Glucose 6-phosphate in the cytoplasm. Phosphoglucomutase (EC 5.4.2.2, 5.4.2.5, 5.4.2.8), no gene assigned. KEGG R08639.
- H2O + Salicin 6-phosphate -> 2-(Hydroxymethyl)phenol + beta-D-glucose 6-phosphate in the cytoplasm. Salicin 6 phosphate glucohydrolase (EC 3.2.1.86), encoded by 515619.16.peg.3350.
- Arbutin 6-phosphate + H2O -> D-Glucose 6-phosphate + Hydroquinone in the cytoplasm. Arbutin 6-phosphate glucohydrolase (EC 3.2.1.86), encoded by 515619.16.peg.3350.
- Arbutin 6-phosphate + H2O -> beta-D-glucose 6-phosphate + Hydroquinone in the cytoplasm. Arbutin 6-phosphate glucohydrolase (EC 3.2.1.86), encoded by 515619.16.peg.3350.
- acetate + ATP + CoA -> Acetyl-CoA + AMP + Diphosphate in the cytoplasm. Acetyl Coenzyme A Synthetase (EC 6.2.1.1), no gene assigned. KEGG R00235.
- ethanol + NAD+ <-> acetaldehyde + H+ + NADH in the cytoplasm. alcohol dehydrogenase (ethanol) (EC 1.1.1.1, 1.1.1.71), encoded by 515619.16.peg.1088 or 515619.16.peg.2034 or 515619.16.peg.1273 or 515619.16.peg.89. KEGG R00754.
- 6-Phospho-beta-D-glucosyl-(1,4)-D-glucose + H2O -> D-Glucose 6-phosphate + D-glucose in the cytoplasm. 6-phospho-beta-glucosidase (EC 3.2.1.86), encoded by 515619.16.peg.3350.
- beta D-glucose <-> D-glucose in the cytoplasm. aldose 1-epimerase (glucose), reversible (EC 5.1.3.3), encoded by 515619.16.peg.311.
- ATP + D-glucose -> ADP + D-Glucose 6-phosphate + H+ in the cytoplasm. Hexokinase (D-Glucose:ATP) (EC 2.7.1.1, 2.7.1.2), encoded by 657318.4.peg.577. KEGG R00299.
- D-Glycerate 2-phosphate <-> H2O + Phosphoenolpyruvate in the cytoplasm. Enolase (EC 4.2.1.11), encoded by 657318.4.peg.2291. KEGG R00658.
- ADP + H+ + Phosphoenolpyruvate -> ATP + pyruvate in the cytoplasm. Pyruvate Kinase (EC 2.7.1.40), encoded by 515619.16.peg.2894. KEGG R00200.
- (S)-lactate + NAD+ <-> H+ + NADH + pyruvate in the cytoplasm. L-Lactate Dehydrogenase (EC 1.1.1.27), encoded by 515619.16.peg.1560 or 515619.16.peg.2129. KEGG R00703.
- ATP + phosphate + pyruvate -> AMP + H+ + Phosphoenolpyruvate + Diphosphate in the cytoplasm. Pyruvate,phosphate dikinase. (EC 2.7.9.1), encoded by 515619.16.peg.1692.
- ATP + D-Fructose 1-phosphate -> ADP + D-Fructose 1,6-bisphosphate + H+ in the cytoplasm. fructose-1-phosphate kinase (EC 2.7.1.56), encoded by 657318.4.peg.2695.
- ATP + D-Glucose 1-phosphate + H+ -> ADP alpha-D-glucoside(2-) + Diphosphate in the cytoplasm. glucose-1-phosphate adenylyltransferase (EC 2.7.7.27), encoded by (515619.16.peg.2026 or 515619.16.peg.408) and (515619.16.peg.409 or 515619.16.peg.2025).
- ATP + beta D-glucose -> ADP + beta-D-glucose 6-phosphate + H+ in the cytoplasm. ATPD-glucose 6-phosphotransferase (EC 2.7.1.1), encoded by 515619.16.peg.2677.
- ATP + D-Tagatose 6-phosphate -> ADP + H+ + D-Tagatose 1,6-biphosphate in the cytoplasm. Phosphofructokinase (EC 2.7.1.11), encoded by 515619.16.peg.2117 or 515619.16.peg.300 or 515619.16.peg.958 or 515619.16.peg.11.

Genes: 515619.16.peg.3350, 515619.16.peg.188, 515619.16.peg.1088, 515619.16.peg.2034, 515619.16.peg.1273, 515619.16.peg.89, 657318.4.peg.2291, 657318.4.peg.63, 657318.4.peg.1780, 657318.4.peg.743, 657318.4.peg.2695, 515619.16.peg.213, 515619.16.peg.311, 657318.4.peg.682, 515619.16.peg.2026, 515619.16.peg.408, 515619.16.peg.409, 515619.16.peg.2025, 657318.4.peg.577, 515619.16.peg.2677, 515619.16.peg.1560, 515619.16.peg.2129, 657318.4.peg.1901, 657318.4.peg.2643, 657318.4.peg.3027, 515619.16.peg.2117, 515619.16.peg.300, 515619.16.peg.958, 515619.16.peg.11, 657318.4.peg.2945, 657318.4.peg.681, 657318.4.peg.679, 515619.16.peg.1692, 515619.16.peg.2894, 657318.4.peg.680

Subsystem: Glycolysis/gluconeogenesis